One subsystem of 1423749.3 (emmamglass/ProbioticsAndWomensHealth), a genome-scale metabolic model of Limosilactobacillus gastricus DSM 16045: 11 reactions and 18 genes.
The model file names no subsystems; reactions are grouped by the subsystem or pathway that their identifiers have in BiGG, VMH, KEGG or MetaCyc, so a group may be only a fragment of its pathway.
Gene identifiers with a prefix, such as alh:G6N82_06640, appear to be sequence matches in KEGG and can belong to other species.

reaction | equation | compartment | EC | gene rule | PMID
R08774 | 2-Polyprenyl-6-methoxy-1,4-benzoquinone + S-Adenosyl-L-methionine <-> 2-Polyprenyl-3-methyl-6-methoxy-1,4-benzoquinone + S-Adenosyl-homocysteine + H+ | cytosol | 2.1.1.201 | alh:G6N82_06640 or lor:AYI71_03060 or crs:FQB35_03005 | -
S-Adenosyl-L-Methione:Demethylmenaquinone Methyltransferase | 2dmmq7 + S-Adenosyl-L-methionine <-> mql7 + S-Adenosyl-homocysteine + H+ | cytosol | 2.1.1.163 | alh:G6N82_06640 or lor:AYI71_03060 or crs:FQB35_03005 | -
S-adenosyl-L-methione:demethylmenaquinol methyltransferase | Demethylmenaquinol + S-Adenosyl-L-methionine <-> Menaquinol + S-Adenosyl-homocysteine + H+ | cytosol | 2.1.1.163 | alh:G6N82_06640 or lor:AYI71_03060 or crs:FQB35_03005 | -
Nadh:Menaquinone Oxidoreductase | NADH + H+ + mql7 <-> NAD + Menaquinol | cytosol | 1.6.5.2 | lgl:AO203_08005 or rsh:Rsph17029_3750 or lfe:LAF_1112 or aalg:AREALGSMS7_00570 or hfr:G5S34_20215 or lki:LKI_06055 or roa:Pd630_LPD06317 | -
rxn03397_c | 2-Octaprenyl-6-methoxy-1,4-benzoquinone + S-Adenosyl-L-methionine -> 2-Octaprenyl-3-methyl-6-methoxy-1,4-benzoquinone + S-Adenosyl-homocysteine + H+ | cytosol | 2.1.1.201 | alh:G6N82_06640 or lor:AYI71_03060 or crs:FQB35_03005 | -
4-hydroxy-3-polyprenylbenzoate carboxy-lyase | 2-Polyprenylphenol + CO2 <-> 4-Hydroxy-3-polyprenylbenzoate + H+ | cytosol | 4.1.1.- | kpn:KPN_01161 or mab:MAB_2766 | -
Tyrosine Transaminase | 2-Oxoglutarate + L-Tyrosine <-> p-hydroxyphenylpyruvate + L-Glutamate | cytosol | 2.6.1.1, 2.6.1.5, 2.6.1.57 | mdv:C5Q96_00430 or lfe:LAF_0764 | -
4-Hydroxybenzoyl-CoA hydrolase | 4-Hydroxybenzoyl-CoA + H2O -> 4-Hydroxybenzoate + CoA + H+ | cytosol | 3.1.2.23 | cmai:BFX80_09195 | -
rxn04673 | 1-4-Dihydroxy-2-naphthoate + Phytyl diphosphate -> Demethylphylloquinone + CO2 + PPi + 2 H+ | cytosol | 2.5.1.- | lor:AYI71_13430 or lpr:LBP_p7g017 | -
rxn04674 | Demethylphylloquinone + S-Adenosyl-L-methionine -> Vitamin K1 + S-Adenosyl-homocysteine + H+ | cytosol | 2.1.1.163 | alh:G6N82_06640 or lor:AYI71_03060 or crs:FQB35_03005 | -
R07501 | 2-Methyl-6-phytylquinol + S-Adenosyl-L-methionine -> 2,3-Dimethyl-5-phytylquinol + S-Adenosyl-homocysteine + H+ | cytosol | 2.1.1.-, 2.1.1.295 | pmj:P9211_16281 | -

Subsystem: Ubiquinone and other terpenoid-quinone biosynthesis